AGORA2 Streptococcus agalactiae GB00984: Glutathione metabolism
Organism: Streptococcus agalactiae GB00984
5 reactions and 6 genes.

1. Alanyl Aminopeptidase (Cys-Gly), EC 3.4.11.1, 3.4.11.2, 3.4.11.23, 3.4.13.-, 3.4.13.18
   L-cysteinylglycine + H2O => L-cysteine + Glycine  (cytosol)
   Genes: (SAG0375_RS112155 or QOR44_RS04050 [WP_000631567.1]) or SAG0375_RS116895

2. Gamma-Glutamylcysteine Synthetase, EC 6.3.2.2
   ATP + L-cysteine + L-glutamate => ADP + gamma-L-Glutamyl-L-cysteine + H+ + phosphate  (cytosol)
   Genes: SAG0375_RS119185

3. Glutathione Synthetase, EC 6.3.2.3
   ATP + gamma-L-Glutamyl-L-cysteine + Glycine => ADP + Reduced glutathione + H+ + phosphate  (cytosol)
   Genes: SAG0375_RS119185

4. glutathione disulfide reductase, EC 1.8.1.7
   2 Reduced glutathione + NADP+ <=> Oxidized glutathione + H+ + NADPH  (cytosol)
   Genes: SAG0375_RS115980

5. trypanothione:hydroperoxide oxidoreductase
   N1,N8-Bis(glutathionyl)spermidine + Hydroperoxide <=> H2O + ROH + Trypanothione disulfide  (cytosol)
   Genes: WP_000060540.1